One subsystem of AGORA2 Bacillus cereus VD014, a genome-scale metabolic model of Bacillus cereus VD014, version 2.01: 10 reactions and 17 genes.

1. glutamate-1-semialdehyde aminotransferase, EC 5.4.3.8
   L-Glutamate 1-semialdehyde <-> 5-Amino-4-oxopentanoate  (cytosol)
   Genes: IIA_RS02050 or IIA_RS21245

2. Porphobilinogen Synthase, EC 4.2.1.24
   2 5-Amino-4-oxopentanoate -> 2 H2O + H+ + Porphobilinogen  (cytosol)
   Genes: IIA_RS21250

3. Hydroxymethylbilane Synthase, EC 2.5.1.61, 4.3.1.8
   H2O + 4 Porphobilinogen -> Hydroxymethylbilane + 4 Ammonium  (cytosol)
   Genes: IIA_RS21260

4. Uroporphyrinogen-Iii Synthase, EC 4.2.1.75
   Hydroxymethylbilane -> H2O + Uroporphyrinogen III  (cytosol)
   Genes: (IIA_RS21255 or IIA_RS29500 or WP_000992355.1 or IIA_RS09705) or (WP_000598123.1 or IIA_RS10790)

5. Uroporphyrinogen Decarboxylase (Uroporphyrinogen Iii), EC 4.1.1.37
   4 H+ + Uroporphyrinogen III -> 4 CO2 + Coproporphyrinogen III  (cytosol)
   Genes: IIA_RS04845

6. Coproporphyrinogen Oxidase (O2 Required), EC 1.3.3.3
   Coproporphyrinogen III + 2 H+ + O2 -> 2 CO2 + 2 H2O + Protoporphyrinogen IX  (cytosol)
   Genes: IIA_RS20525

7. protoporphyrin hydrolase, EC 1.3.3.4
   3 O2 + 2 Protoporphyrinogen IX -> 6 H2O + 2 Protoporphyrin  (cytosol)
   Genes: IIA_RS11080 or IIA_RS04855

8. Ferrochelatase, Cytosol
   Fe2+ + Protoporphyrin -> 2 H+ + Protoheme  (cytosol)
   Genes: IIA_RS05185 or IIA_RS04850

9. Heme O synthase, EC 2.5.1.-
   Farnesyl diphosphate + H2O + Protoheme -> Heme O + Diphosphate  (cytosol)
   Genes: IIA_RS18610

10. uroporphyrinogen decarboxylase (uroporphyrinogen I), EC 4.1.1.37
   UroporphyrinogenI + 4 H+ -> 4 CO2 + Coproporphyrinogen I  (cytosol)
   Genes: IIA_RS04845

Subsystem: Heme synthesis